One subsystem of Mus musculus (SchroederLabWSU/ecMMU1868-TPS), a genome-scale metabolic model of Mus musculus: 10 reactions and 8 genes.

- Butanoyl Coenzyme A [mitochondrion] + FAD [mitochondrion] + 0.12101 prot_A0A140LHL4 [cytoplasm] => Crotonoyl Coenzyme A [mitochondrion] + FADH2 [mitochondrion]. Acyl-CoA dehydrogenase (butanoyl-CoA), mitochondrial (EC 1.3.3.6, 1.3.8.1, 1.3.8.7, 1.3.99.-, 1.3.99.3), encoded by Acadsb. Rhea 24004, 24005; KEGG R01175; MetaNetX MNXR95302.
- Crotonoyl Coenzyme A [mitochondrion] + H2O [mitochondrion] + 0.432838 prot_Q8R3H3 [cytoplasm] => (R)-3-Hydroxybutanoyl Coenzyme A [mitochondrion]. 3-hydroxybutyryl-CoA dehydratase, mitochondrial (EC 4.2.1.55), encoded by Echdc2. MetaNetX MNXR94890.
- (R)-3-Hydroxybutanoyl Coenzyme A [mitochondrion] + 0.432838 prot_Q8R3H3 [cytoplasm] => Crotonoyl Coenzyme A [mitochondrion] + H2O [mitochondrion]. 3-hydroxybutyryl-CoA dehydratase, mitochondrial (reversible) (EC 4.2.1.55), encoded by Echdc2. MetaNetX MNXR94890.
- Butanoyl Coenzyme A [mitochondrion] + FAD [mitochondrion] + 516.832 prot_Q07417 [cytoplasm] => Crotonoyl Coenzyme A [mitochondrion] + FADH2 [mitochondrion]. Acyl-CoA dehydrogenase (butanoyl-CoA), mitochondrial (EC 1.3.3.6, 1.3.8.1, 1.3.8.7, 1.3.99.-, 1.3.99.3), encoded by Acads. Rhea 24004, 24005; KEGG R01175; MetaNetX MNXR95302.
- Butanoyl Coenzyme A [mitochondrion] + FAD [mitochondrion] + 64.7096 prot_Q8BJT5 [cytoplasm] => Crotonoyl Coenzyme A [mitochondrion] + FADH2 [mitochondrion]. Acyl-CoA dehydrogenase (butanoyl-CoA), mitochondrial (EC 1.3.3.6, 1.3.8.1, 1.3.8.7, 1.3.99.-, 1.3.99.3), encoded by Acadm. Rhea 24004, 24005; KEGG R01175; MetaNetX MNXR95302.
- Butanoyl Coenzyme A [mitochondrion] + FAD [mitochondrion] + 1.19772 prot_A0A0R4J0I6 [cytoplasm] => Crotonoyl Coenzyme A [mitochondrion] + FADH2 [mitochondrion]. Acyl-CoA dehydrogenase (butanoyl-CoA), mitochondrial (EC 1.3.3.6, 1.3.8.1, 1.3.8.7, 1.3.99.-, 1.3.99.3), encoded by Acad11. Rhea 24004, 24005; KEGG R01175; MetaNetX MNXR95302.
- Butanoyl Coenzyme A [mitochondrion] + FAD [mitochondrion] + 0.0821296 prot_A0A1L1SUG2 [cytoplasm] => Crotonoyl Coenzyme A [mitochondrion] + FADH2 [mitochondrion]. Acyl-CoA dehydrogenase (butanoyl-CoA), mitochondrial (EC 1.3.3.6, 1.3.8.1, 1.3.8.7, 1.3.99.-, 1.3.99.3), encoded by Acad8. Rhea 24004, 24005; KEGG R01175; MetaNetX MNXR95302.
- Butanoyl Coenzyme A [mitochondrion] + FAD [mitochondrion] + 0.193742 prot_Q8BTY0 [cytoplasm] => Crotonoyl Coenzyme A [mitochondrion] + FADH2 [mitochondrion]. Acyl-CoA dehydrogenase (butanoyl-CoA), mitochondrial (EC 1.3.3.6, 1.3.8.1, 1.3.8.7, 1.3.99.-, 1.3.99.3), encoded by Acad9. Rhea 24004, 24005; KEGG R01175; MetaNetX MNXR95302.
- (R)-3-Hydroxybutyrate [mitochondrion] + NAD+ [mitochondrion] + 1.66447 prot_A0A338P6R2 [cytoplasm] => Acetoacetate [mitochondrion] + H+ [mitochondrion] + NADH [mitochondrion]. 3-Hydroxybutanoate:NAD+ oxidoreductase, mitochondria (EC 1.1.1.30), encoded by Bdh1. Rhea 20521, 20522; KEGG R01361; MetaNetX MNXR96232.
- Acetoacetate [mitochondrion] + H+ [mitochondrion] + NADH [mitochondrion] + 0.429885 prot_A0A338P6R2 [cytoplasm] => (R)-3-Hydroxybutyrate [mitochondrion] + NAD+ [mitochondrion]. 3-Hydroxybutanoate:NAD+ oxidoreductase, mitochondria (reversible) (EC 1.1.1.30), encoded by Bdh1. Rhea 20521, 20522; KEGG R01361; MetaNetX MNXR96232.

Subsystem: Butanoate metabolism